One subsystem of ecModel (SysBioChalmers/EnzymeConstrained_humanModels), a genome-scale metabolic model of Homo sapiens: 293 reactions and 6 genes (part 2 of 2).

161. (reversible) (arm)
   hexacosanoyl-CoA + L-carnitine => pmet_HMR_2915_REV  (cytosol)
   Genes: CPT1A or CPT1B

162. (reversible) (No1)
   0.0057438 prot_P50416 [extracellular] + pmet_HMR_2915_REV [cytosol] => CoA [cytosol] + hexacosanoylcarnitine [cytosol]
   Genes: CPT1A

163. (reversible) (No2)
   0.0057438 prot_Q92523 [extracellular] + pmet_HMR_2915_REV [cytosol] => CoA [cytosol] + hexacosanoylcarnitine [cytosol]
   Genes: CPT1B

164. HMR_2919
   hexacosenoylcarnitine [endoplasmic reticulum] + L-carnitine [cytosol] => hexacosenoylcarnitine [cytosol] + L-carnitine [endoplasmic reticulum]
   Genes: SLC22A5

165. (reversible)
   hexacosenoylcarnitine [cytosol] + L-carnitine [endoplasmic reticulum] => hexacosenoylcarnitine [endoplasmic reticulum] + L-carnitine [cytosol]
   Genes: SLC22A5

166. (No1)
   CoA [endoplasmic reticulum] + hexacosenoylcarnitine [endoplasmic reticulum] + 7.215e-06 prot_P43155 [extracellular] => hexacosenoyl-CoA [endoplasmic reticulum] + L-carnitine [endoplasmic reticulum]
   Genes: CRAT

167. (reversible) (No1)
   hexacosenoyl-CoA [endoplasmic reticulum] + L-carnitine [endoplasmic reticulum] + 7.215e-06 prot_P43155 [extracellular] => CoA [endoplasmic reticulum] + hexacosenoylcarnitine [endoplasmic reticulum]
   Genes: CRAT

168. (No1)
   (9E)-tetradecenoyl-CoA [endoplasmic reticulum] + L-carnitine [endoplasmic reticulum] + 7.215e-06 prot_P43155 [extracellular] => CoA [endoplasmic reticulum] + tetradecenoylcarnitine(5) [endoplasmic reticulum]
   Genes: CRAT

169. (reversible) (No1)
   CoA [endoplasmic reticulum] + tetradecenoylcarnitine(5) [endoplasmic reticulum] + 7.215e-06 prot_P43155 [extracellular] => (9E)-tetradecenoyl-CoA [endoplasmic reticulum] + L-carnitine [endoplasmic reticulum]
   Genes: CRAT

170. (No1)
   (7Z)-tetradecenoyl-CoA [endoplasmic reticulum] + L-carnitine [endoplasmic reticulum] + 7.215e-06 prot_P43155 [extracellular] => CoA [endoplasmic reticulum] + tetradecenoylcarnitine(7) [endoplasmic reticulum]
   Genes: CRAT

171. (reversible) (No1)
   CoA [endoplasmic reticulum] + tetradecenoylcarnitine(7) [endoplasmic reticulum] + 7.215e-06 prot_P43155 [extracellular] => (7Z)-tetradecenoyl-CoA [endoplasmic reticulum] + L-carnitine [endoplasmic reticulum]
   Genes: CRAT

172. (No1)
   5-tetradecenoyl-CoA [endoplasmic reticulum] + L-carnitine [endoplasmic reticulum] + 7.215e-06 prot_P43155 [extracellular] => CoA [endoplasmic reticulum] + tetradecenoylcarnitine(9) [endoplasmic reticulum]
   Genes: CRAT

173. (reversible) (No1)
   CoA [endoplasmic reticulum] + tetradecenoylcarnitine(9) [endoplasmic reticulum] + 7.215e-06 prot_P43155 [extracellular] => 5-tetradecenoyl-CoA [endoplasmic reticulum] + L-carnitine [endoplasmic reticulum]
   Genes: CRAT

174. (No1)
   (13Z)-octadecenoyl-CoA [endoplasmic reticulum] + L-carnitine [endoplasmic reticulum] + 7.215e-06 prot_P43155 [extracellular] => CoA [endoplasmic reticulum] + octadecenoylcarnitine(5) [endoplasmic reticulum]
   Genes: CRAT

175. (reversible) (No1)
   CoA [endoplasmic reticulum] + octadecenoylcarnitine(5) [endoplasmic reticulum] + 7.215e-06 prot_P43155 [extracellular] => (13Z)-octadecenoyl-CoA [endoplasmic reticulum] + L-carnitine [endoplasmic reticulum]
   Genes: CRAT

176. (No1)
   (7Z)-octadecenoyl-CoA [endoplasmic reticulum] + L-carnitine [endoplasmic reticulum] + 7.215e-06 prot_P43155 [extracellular] => CoA [endoplasmic reticulum] + octadecenoylcarnitine(11) [endoplasmic reticulum]
   Genes: CRAT

177. (reversible) (No1)
   CoA [endoplasmic reticulum] + octadecenoylcarnitine(11) [endoplasmic reticulum] + 7.215e-06 prot_P43155 [extracellular] => (7Z)-octadecenoyl-CoA [endoplasmic reticulum] + L-carnitine [endoplasmic reticulum]
   Genes: CRAT

178. (No1)
   9-eicosenoyl-CoA [endoplasmic reticulum] + L-carnitine [endoplasmic reticulum] + 7.215e-06 prot_P43155 [extracellular] => CoA [endoplasmic reticulum] + eicosenoylcarnitine(11) [endoplasmic reticulum]
   Genes: CRAT

179. (reversible) (No1)
   CoA [endoplasmic reticulum] + eicosenoylcarnitine(11) [endoplasmic reticulum] + 7.215e-06 prot_P43155 [extracellular] => 9-eicosenoyl-CoA [endoplasmic reticulum] + L-carnitine [endoplasmic reticulum]
   Genes: CRAT

180. (No1)
   (13Z)-eicosenoyl-CoA [endoplasmic reticulum] + L-carnitine [endoplasmic reticulum] + 7.215e-06 prot_P43155 [extracellular] => CoA [endoplasmic reticulum] + eicosenoylcarnitine(7) [endoplasmic reticulum]
   Genes: CRAT

181. (reversible) (No1)
   CoA [endoplasmic reticulum] + eicosenoylcarnitine(7) [endoplasmic reticulum] + 7.215e-06 prot_P43155 [extracellular] => (13Z)-eicosenoyl-CoA [endoplasmic reticulum] + L-carnitine [endoplasmic reticulum]
   Genes: CRAT

182. (No1)
   (8Z,11Z)-eicosadienoyl-CoA [endoplasmic reticulum] + L-carnitine [endoplasmic reticulum] + 7.215e-06 prot_P43155 [extracellular] => (8Z,11Z)-eicosadienoylcarnitine [endoplasmic reticulum] + CoA [endoplasmic reticulum]
   Genes: CRAT

183. (reversible) (No1)
   (8Z,11Z)-eicosadienoylcarnitine [endoplasmic reticulum] + CoA [endoplasmic reticulum] + 7.215e-06 prot_P43155 [extracellular] => (8Z,11Z)-eicosadienoyl-CoA [endoplasmic reticulum] + L-carnitine [endoplasmic reticulum]
   Genes: CRAT

184. (No1)
   (5Z,8Z,11Z)-eicosatrienoyl-CoA [endoplasmic reticulum] + L-carnitine [endoplasmic reticulum] + 7.215e-06 prot_P43155 [extracellular] => (5Z,8Z,11Z)-eicosatrienoylcarnitine [endoplasmic reticulum] + CoA [endoplasmic reticulum]
   Genes: CRAT

185. (reversible) (No1)
   (5Z,8Z,11Z)-eicosatrienoylcarnitine [endoplasmic reticulum] + CoA [endoplasmic reticulum] + 7.215e-06 prot_P43155 [extracellular] => (5Z,8Z,11Z)-eicosatrienoyl-CoA [endoplasmic reticulum] + L-carnitine [endoplasmic reticulum]
   Genes: CRAT

186. (No1)
   (13Z)-docosenoyl-CoA [endoplasmic reticulum] + L-carnitine [endoplasmic reticulum] + 7.215e-06 prot_P43155 [extracellular] => CoA [endoplasmic reticulum] + docosenoylcarnitine [endoplasmic reticulum]
   Genes: CRAT

187. (reversible) (No1)
   CoA [endoplasmic reticulum] + docosenoylcarnitine [endoplasmic reticulum] + 7.215e-06 prot_P43155 [extracellular] => (13Z)-docosenoyl-CoA [endoplasmic reticulum] + L-carnitine [endoplasmic reticulum]
   Genes: CRAT

188. (No1)
   (11Z)-docosenoyl-CoA [endoplasmic reticulum] + L-carnitine [endoplasmic reticulum] + 7.215e-06 prot_P43155 [extracellular] => CoA [endoplasmic reticulum] + docosenoylcarnitine(11) [endoplasmic reticulum]
   Genes: CRAT

189. (reversible) (No1)
   CoA [endoplasmic reticulum] + docosenoylcarnitine(11) [endoplasmic reticulum] + 7.215e-06 prot_P43155 [extracellular] => (11Z)-docosenoyl-CoA [endoplasmic reticulum] + L-carnitine [endoplasmic reticulum]
   Genes: CRAT

190. (No1)
   (6Z,9Z,12Z,15Z)-octadecatetraenoyl-CoA [endoplasmic reticulum] + L-carnitine [endoplasmic reticulum] + 7.215e-06 prot_P43155 [extracellular] => (6Z,9Z,12Z,15Z)-octadecatetraenoylcarnitine [endoplasmic reticulum] + CoA [endoplasmic reticulum]
   Genes: CRAT

191. (reversible) (No1)
   (6Z,9Z,12Z,15Z)-octadecatetraenoylcarnitine [endoplasmic reticulum] + CoA [endoplasmic reticulum] + 7.215e-06 prot_P43155 [extracellular] => (6Z,9Z,12Z,15Z)-octadecatetraenoyl-CoA [endoplasmic reticulum] + L-carnitine [endoplasmic reticulum]
   Genes: CRAT

192. (No1)
   (8Z,11Z,14Z,17Z)-eicosatetraenoyl-CoA [endoplasmic reticulum] + L-carnitine [endoplasmic reticulum] + 7.215e-06 prot_P43155 [extracellular] => (8Z,11Z,14Z,17Z)-eicosatetraenoylcarnitine [endoplasmic reticulum] + CoA [endoplasmic reticulum]
   Genes: CRAT

193. (reversible) (No1)
   (8Z,11Z,14Z,17Z)-eicosatetraenoylcarnitine [endoplasmic reticulum] + CoA [endoplasmic reticulum] + 7.215e-06 prot_P43155 [extracellular] => (8Z,11Z,14Z,17Z)-eicosatetraenoyl-CoA [endoplasmic reticulum] + L-carnitine [endoplasmic reticulum]
   Genes: CRAT

194. (No1)
   (5Z,8Z,11Z,14Z,17Z)-eicosapentaenoyl-CoA [endoplasmic reticulum] + L-carnitine [endoplasmic reticulum] + 7.215e-06 prot_P43155 [extracellular] => (5Z,8Z,11Z,14Z,17Z)-eicosapentaenoylcarnitine [endoplasmic reticulum] + CoA [endoplasmic reticulum]
   Genes: CRAT

195. (reversible) (No1)
   (5Z,8Z,11Z,14Z,17Z)-eicosapentaenoylcarnitine [endoplasmic reticulum] + CoA [endoplasmic reticulum] + 7.215e-06 prot_P43155 [extracellular] => (5Z,8Z,11Z,14Z,17Z)-eicosapentaenoyl-CoA [endoplasmic reticulum] + L-carnitine [endoplasmic reticulum]
   Genes: CRAT

196. (No1)
   (7Z,10Z,13Z,16Z,19Z)-docosapentaenoyl-CoA [endoplasmic reticulum] + L-carnitine [endoplasmic reticulum] + 7.215e-06 prot_P43155 [extracellular] => (7Z,10Z,13Z,16Z,19Z)-docosapentaenoylcarnitine [endoplasmic reticulum] + CoA [endoplasmic reticulum]
   Genes: CRAT

197. (reversible) (No1)
   (7Z,10Z,13Z,16Z,19Z)-docosapentaenoylcarnitine [endoplasmic reticulum] + CoA [endoplasmic reticulum] + 7.215e-06 prot_P43155 [extracellular] => (7Z,10Z,13Z,16Z,19Z)-docosapentaenoyl-CoA [endoplasmic reticulum] + L-carnitine [endoplasmic reticulum]
   Genes: CRAT

198. (No1)
   (4Z,7Z,10Z,13Z,16Z,19Z)-docosahexaenoyl-CoA [endoplasmic reticulum] + L-carnitine [endoplasmic reticulum] + 7.215e-06 prot_P43155 [extracellular] => CoA [endoplasmic reticulum] + docosahexaenoylcarnitine [endoplasmic reticulum]
   Genes: CRAT

199. (reversible) (No1)
   CoA [endoplasmic reticulum] + docosahexaenoylcarnitine [endoplasmic reticulum] + 7.215e-06 prot_P43155 [extracellular] => (4Z,7Z,10Z,13Z,16Z,19Z)-docosahexaenoyl-CoA [endoplasmic reticulum] + L-carnitine [endoplasmic reticulum]
   Genes: CRAT

200. (No1)
   (11Z,14Z,17Z)-eicosatrienoyl-CoA [endoplasmic reticulum] + L-carnitine [endoplasmic reticulum] + 7.215e-06 prot_P43155 [extracellular] => (11Z,14Z,17Z)-eicosatrienoylcarnitine [endoplasmic reticulum] + CoA [endoplasmic reticulum]
   Genes: CRAT

201. (reversible) (No1)
   (11Z,14Z,17Z)-eicosatrienoylcarnitine [endoplasmic reticulum] + CoA [endoplasmic reticulum] + 7.215e-06 prot_P43155 [extracellular] => (11Z,14Z,17Z)-eicosatrienoyl-CoA [endoplasmic reticulum] + L-carnitine [endoplasmic reticulum]
   Genes: CRAT

202. (No1)
   13,16,19-docosatrienoyl-CoA [endoplasmic reticulum] + L-carnitine [endoplasmic reticulum] + 7.215e-06 prot_P43155 [extracellular] => 13,16,19-docosatrienoylcarnitine [endoplasmic reticulum] + CoA [endoplasmic reticulum]
   Genes: CRAT

203. (reversible) (No1)
   13,16,19-docosatrienoylcarnitine [endoplasmic reticulum] + CoA [endoplasmic reticulum] + 7.215e-06 prot_P43155 [extracellular] => 13,16,19-docosatrienoyl-CoA [endoplasmic reticulum] + L-carnitine [endoplasmic reticulum]
   Genes: CRAT

204. (No1)
   10,13,16,19-docosatetraenoyl-CoA [endoplasmic reticulum] + L-carnitine [endoplasmic reticulum] + 7.215e-06 prot_P43155 [extracellular] => 10,13,16,19-docosatetraenoylcarnitine [endoplasmic reticulum] + CoA [endoplasmic reticulum]
   Genes: CRAT

205. (reversible) (No1)
   10,13,16,19-docosatetraenoylcarnitine [endoplasmic reticulum] + CoA [endoplasmic reticulum] + 7.215e-06 prot_P43155 [extracellular] => 10,13,16,19-docosatetraenoyl-CoA [endoplasmic reticulum] + L-carnitine [endoplasmic reticulum]
   Genes: CRAT

206. (No1)
   12,15,18,21-tetracosatetraenoyl-CoA [endoplasmic reticulum] + L-carnitine [endoplasmic reticulum] + 7.215e-06 prot_P43155 [extracellular] => 12,15,18,21-tetracosatetraenoylcarnitine [endoplasmic reticulum] + CoA [endoplasmic reticulum]
   Genes: CRAT

207. (reversible) (No1)
   12,15,18,21-tetracosatetraenoylcarnitine [endoplasmic reticulum] + CoA [endoplasmic reticulum] + 7.215e-06 prot_P43155 [extracellular] => 12,15,18,21-tetracosatetraenoyl-CoA [endoplasmic reticulum] + L-carnitine [endoplasmic reticulum]
   Genes: CRAT

208. (No1)
   (7Z,10Z,13Z,16Z)-docosatetraenoyl-CoA [endoplasmic reticulum] + L-carnitine [endoplasmic reticulum] + 7.215e-06 prot_P43155 [extracellular] => CoA [endoplasmic reticulum] + ocosatetraenoylcarnitine [endoplasmic reticulum]
   Genes: CRAT

209. (reversible) (No1)
   CoA [endoplasmic reticulum] + ocosatetraenoylcarnitine [endoplasmic reticulum] + 7.215e-06 prot_P43155 [extracellular] => (7Z,10Z,13Z,16Z)-docosatetraenoyl-CoA [endoplasmic reticulum] + L-carnitine [endoplasmic reticulum]
   Genes: CRAT

210. (No1)
   (4Z,7Z,10Z,13Z,16Z)-docosapentaenoyl-CoA [endoplasmic reticulum] + L-carnitine [endoplasmic reticulum] + 7.215e-06 prot_P43155 [extracellular] => (4Z,7Z,10Z,13Z,16Z)-docosapentaenoylcarnitine [endoplasmic reticulum] + CoA [endoplasmic reticulum]
   Genes: CRAT

211. (reversible) (No1)
   (4Z,7Z,10Z,13Z,16Z)-docosapentaenoylcarnitine [endoplasmic reticulum] + CoA [endoplasmic reticulum] + 7.215e-06 prot_P43155 [extracellular] => (4Z,7Z,10Z,13Z,16Z)-docosapentaenoyl-CoA [endoplasmic reticulum] + L-carnitine [endoplasmic reticulum]
   Genes: CRAT

212. (No1)
   (11Z,14Z)-eicosadienoyl-CoA [endoplasmic reticulum] + L-carnitine [endoplasmic reticulum] + 7.215e-06 prot_P43155 [extracellular] => CoA [endoplasmic reticulum] + eicosadienoylcarnitine [endoplasmic reticulum]
   Genes: CRAT

213. (reversible) (No1)
   CoA [endoplasmic reticulum] + eicosadienoylcarnitine [endoplasmic reticulum] + 7.215e-06 prot_P43155 [extracellular] => (11Z,14Z)-eicosadienoyl-CoA [endoplasmic reticulum] + L-carnitine [endoplasmic reticulum]
   Genes: CRAT

214. (No1)
   (13Z,16Z)-docosadienoyl-CoA [endoplasmic reticulum] + L-carnitine [endoplasmic reticulum] + 7.215e-06 prot_P43155 [extracellular] => (13Z,16Z)-docosadienoylcarnitine [endoplasmic reticulum] + CoA [endoplasmic reticulum] + H+ [endoplasmic reticulum]
   Genes: CRAT

215. (reversible) (No1)
   (13Z,16Z)-docosadienoylcarnitine [endoplasmic reticulum] + CoA [endoplasmic reticulum] + H+ [endoplasmic reticulum] + 7.215e-06 prot_P43155 [extracellular] => (13Z,16Z)-docosadienoyl-CoA [endoplasmic reticulum] + L-carnitine [endoplasmic reticulum]
   Genes: CRAT

216. (No1)
   10,13,16-docosatrienoyl-CoA [endoplasmic reticulum] + L-carnitine [endoplasmic reticulum] + 7.215e-06 prot_P43155 [extracellular] => 10,13,16-docosatrienoylcarnitine [endoplasmic reticulum] + CoA [endoplasmic reticulum]
   Genes: CRAT

217. (reversible) (No1)
   10,13,16-docosatrienoylcarnitine [endoplasmic reticulum] + CoA [endoplasmic reticulum] + 7.215e-06 prot_P43155 [extracellular] => 10,13,16-docosatrienoyl-CoA [endoplasmic reticulum] + L-carnitine [endoplasmic reticulum]
   Genes: CRAT

218. (No1)
   (15Z)-tetracosenoyl-CoA [endoplasmic reticulum] + L-carnitine [endoplasmic reticulum] + 7.215e-06 prot_P43155 [extracellular] => (15Z)-tetracosenoylcarnitine [endoplasmic reticulum] + CoA [endoplasmic reticulum]
   Genes: CRAT

219. (reversible) (No1)
   (15Z)-tetracosenoylcarnitine [endoplasmic reticulum] + CoA [endoplasmic reticulum] + 7.215e-06 prot_P43155 [extracellular] => (15Z)-tetracosenoyl-CoA [endoplasmic reticulum] + L-carnitine [endoplasmic reticulum]
   Genes: CRAT

220. (No1)
   (9Z,12Z,15Z,18Z,21Z)-tetracosapentaenoyl-CoA [endoplasmic reticulum] + L-carnitine [endoplasmic reticulum] + 7.215e-06 prot_P43155 [extracellular] => (9Z,12Z,15Z,18Z,21Z)-tetracosapentaenoylcarnitine [endoplasmic reticulum] + CoA [endoplasmic reticulum]
   Genes: CRAT

221. (reversible) (No1)
   (9Z,12Z,15Z,18Z,21Z)-tetracosapentaenoylcarnitine [endoplasmic reticulum] + CoA [endoplasmic reticulum] + 7.215e-06 prot_P43155 [extracellular] => (9Z,12Z,15Z,18Z,21Z)-tetracosapentaenoyl-CoA [endoplasmic reticulum] + L-carnitine [endoplasmic reticulum]
   Genes: CRAT

222. (No1)
   (9Z,12Z,15Z,18Z)-tetracosatetraenoyl-CoA [endoplasmic reticulum] + L-carnitine [endoplasmic reticulum] + 7.215e-06 prot_P43155 [extracellular] => (9Z,12Z,15Z,18Z)-tetracosatetraenoylcarnitine [endoplasmic reticulum] + CoA [endoplasmic reticulum]
   Genes: CRAT

223. (reversible) (No1)
   (9Z,12Z,15Z,18Z)-tetracosatetraenoylcarnitine [endoplasmic reticulum] + CoA [endoplasmic reticulum] + 7.215e-06 prot_P43155 [extracellular] => (9Z,12Z,15Z,18Z)-tetracosatetraenoyl-CoA [endoplasmic reticulum] + L-carnitine [endoplasmic reticulum]
   Genes: CRAT

224. (No1)
   (6Z,9Z,12Z,15Z,18Z)-tetracosapentaenoyl-CoA [endoplasmic reticulum] + L-carnitine [endoplasmic reticulum] + 7.215e-06 prot_P43155 [extracellular] => (6Z,9Z,12Z,15Z,18Z)-tetracosapentaenoylcarnitine [endoplasmic reticulum] + CoA [endoplasmic reticulum]
   Genes: CRAT

225. (reversible) (No1)
   (6Z,9Z,12Z,15Z,18Z)-tetracosapentaenoylcarnitine [endoplasmic reticulum] + CoA [endoplasmic reticulum] + 7.215e-06 prot_P43155 [extracellular] => (6Z,9Z,12Z,15Z,18Z)-tetracosapentaenoyl-CoA [endoplasmic reticulum] + L-carnitine [endoplasmic reticulum]
   Genes: CRAT

226. (No1)
   (6Z,9Z,12Z,15Z,18Z,21Z)-tetracosahexaenoyl-CoA [endoplasmic reticulum] + L-carnitine [endoplasmic reticulum] + 7.215e-06 prot_P43155 [extracellular] => (6Z,9Z,12Z,15Z,18Z,21Z)-tetracosahexaenoylcarnitine [endoplasmic reticulum] + CoA [endoplasmic reticulum]
   Genes: CRAT

227. (reversible) (No1)
   (6Z,9Z,12Z,15Z,18Z,21Z)-tetracosahexaenoylcarnitine [endoplasmic reticulum] + CoA [endoplasmic reticulum] + 7.215e-06 prot_P43155 [extracellular] => (6Z,9Z,12Z,15Z,18Z,21Z)-tetracosahexaenoyl-CoA [endoplasmic reticulum] + L-carnitine [endoplasmic reticulum]
   Genes: CRAT

228. (reversible) (No1)
   acetyl-CoA [endoplasmic reticulum] + L-carnitine [endoplasmic reticulum] + 7.215e-06 prot_P43155 [extracellular] => CoA [endoplasmic reticulum] + O-acetylcarnitine [endoplasmic reticulum]
   Genes: CRAT

229. (No1)
   CoA [endoplasmic reticulum] + O-acetylcarnitine [endoplasmic reticulum] + 7.215e-06 prot_P43155 [extracellular] => acetyl-CoA [endoplasmic reticulum] + L-carnitine [endoplasmic reticulum]
   Genes: CRAT

230. (reversible) (No1)
   L-carnitine [endoplasmic reticulum] + malonyl-CoA [endoplasmic reticulum] + 7.215e-06 prot_P43155 [extracellular] => CoA [endoplasmic reticulum] + malonyl-carnitin [endoplasmic reticulum]
   Genes: CRAT

231. (No1)
   CoA [endoplasmic reticulum] + malonyl-carnitin [endoplasmic reticulum] + 7.215e-06 prot_P43155 [extracellular] => L-carnitine [endoplasmic reticulum] + malonyl-CoA [endoplasmic reticulum]
   Genes: CRAT

232. (reversible) (No1)
   L-carnitine [endoplasmic reticulum] + tridecanoyl-CoA [endoplasmic reticulum] + 7.215e-06 prot_P43155 [extracellular] => CoA [endoplasmic reticulum] + tridecanoylcarnitine [endoplasmic reticulum]
   Genes: CRAT

233. (No1)
   CoA [endoplasmic reticulum] + tridecanoylcarnitine [endoplasmic reticulum] + 7.215e-06 prot_P43155 [extracellular] => L-carnitine [endoplasmic reticulum] + tridecanoyl-CoA [endoplasmic reticulum]
   Genes: CRAT

234. (reversible) (No1)
   L-carnitine [endoplasmic reticulum] + myristoyl-CoA [endoplasmic reticulum] + 7.215e-06 prot_P43155 [extracellular] => CoA [endoplasmic reticulum] + tetradecanoylcarnitine [endoplasmic reticulum]
   Genes: CRAT

235. (No1)
   CoA [endoplasmic reticulum] + tetradecanoylcarnitine [endoplasmic reticulum] + 7.215e-06 prot_P43155 [extracellular] => L-carnitine [endoplasmic reticulum] + myristoyl-CoA [endoplasmic reticulum]
   Genes: CRAT

236. (reversible) (No1)
   L-carnitine [endoplasmic reticulum] + pentadecanoyl-CoA [endoplasmic reticulum] + 7.215e-06 prot_P43155 [extracellular] => CoA [endoplasmic reticulum] + pentadecanoylcarnitine [endoplasmic reticulum]
   Genes: CRAT

237. (No1)
   CoA [endoplasmic reticulum] + pentadecanoylcarnitine [endoplasmic reticulum] + 7.215e-06 prot_P43155 [extracellular] => L-carnitine [endoplasmic reticulum] + pentadecanoyl-CoA [endoplasmic reticulum]
   Genes: CRAT

238. (reversible) (No1)
   L-carnitine [endoplasmic reticulum] + palmitoyl-CoA [endoplasmic reticulum] + 7.215e-06 prot_P43155 [extracellular] => CoA [endoplasmic reticulum] + L-palmitoylcarnitine [endoplasmic reticulum]
   Genes: CRAT

239. (No1)
   CoA [endoplasmic reticulum] + L-palmitoylcarnitine [endoplasmic reticulum] + 7.215e-06 prot_P43155 [extracellular] => L-carnitine [endoplasmic reticulum] + palmitoyl-CoA [endoplasmic reticulum]
   Genes: CRAT

240. (reversible) (No1)
   L-carnitine [endoplasmic reticulum] + palmitoleoyl-CoA [endoplasmic reticulum] + 7.215e-06 prot_P43155 [extracellular] => CoA [endoplasmic reticulum] + palmitoleoyl-carnitine [endoplasmic reticulum]
   Genes: CRAT

241. (No1)
   CoA [endoplasmic reticulum] + palmitoleoyl-carnitine [endoplasmic reticulum] + 7.215e-06 prot_P43155 [extracellular] => L-carnitine [endoplasmic reticulum] + palmitoleoyl-CoA [endoplasmic reticulum]
   Genes: CRAT

242. (reversible) (No1)
   L-carnitine [endoplasmic reticulum] + stearoyl-CoA [endoplasmic reticulum] + 7.215e-06 prot_P43155 [extracellular] => CoA [endoplasmic reticulum] + stearoylcarnitine [endoplasmic reticulum]
   Genes: CRAT

243. (No1)
   CoA [endoplasmic reticulum] + stearoylcarnitine [endoplasmic reticulum] + 7.215e-06 prot_P43155 [extracellular] => L-carnitine [endoplasmic reticulum] + stearoyl-CoA [endoplasmic reticulum]
   Genes: CRAT

244. (reversible) (No1)
   cis-vaccenoyl-CoA [endoplasmic reticulum] + L-carnitine [endoplasmic reticulum] + 7.215e-06 prot_P43155 [extracellular] => CoA [endoplasmic reticulum] + octadecenoylcarnitine(7) [endoplasmic reticulum]
   Genes: CRAT

245. (No1)
   CoA [endoplasmic reticulum] + octadecenoylcarnitine(7) [endoplasmic reticulum] + 7.215e-06 prot_P43155 [extracellular] => cis-vaccenoyl-CoA [endoplasmic reticulum] + L-carnitine [endoplasmic reticulum]
   Genes: CRAT

246. (reversible) (No1)
   L-carnitine [endoplasmic reticulum] + oleoyl-CoA [endoplasmic reticulum] + 7.215e-06 prot_P43155 [extracellular] => CoA [endoplasmic reticulum] + L-oleoylcarnitine [endoplasmic reticulum]
   Genes: CRAT

247. (No1)
   CoA [endoplasmic reticulum] + L-oleoylcarnitine [endoplasmic reticulum] + 7.215e-06 prot_P43155 [extracellular] => L-carnitine [endoplasmic reticulum] + oleoyl-CoA [endoplasmic reticulum]
   Genes: CRAT

248. (reversible) (No1)
   L-carnitine [endoplasmic reticulum] + nonadecanoyl-CoA [endoplasmic reticulum] + 7.215e-06 prot_P43155 [extracellular] => CoA [endoplasmic reticulum] + nonadecanoylcarnitine [endoplasmic reticulum]
   Genes: CRAT

249. (No1)
   CoA [endoplasmic reticulum] + nonadecanoylcarnitine [endoplasmic reticulum] + 7.215e-06 prot_P43155 [extracellular] => L-carnitine [endoplasmic reticulum] + nonadecanoyl-CoA [endoplasmic reticulum]
   Genes: CRAT

250. (reversible) (No1)
   heneicosanoyl-CoA [endoplasmic reticulum] + L-carnitine [endoplasmic reticulum] + 7.215e-06 prot_P43155 [extracellular] => CoA [endoplasmic reticulum] + heneicosanoylcarnitine [endoplasmic reticulum]
   Genes: CRAT

251. (No1)
   CoA [endoplasmic reticulum] + heneicosanoylcarnitine [endoplasmic reticulum] + 7.215e-06 prot_P43155 [extracellular] => heneicosanoyl-CoA [endoplasmic reticulum] + L-carnitine [endoplasmic reticulum]
   Genes: CRAT

252. (reversible) (No1)
   docosanoyl-CoA [endoplasmic reticulum] + L-carnitine [endoplasmic reticulum] + 7.215e-06 prot_P43155 [extracellular] => CoA [endoplasmic reticulum] + docosanoylcarnitine [endoplasmic reticulum]
   Genes: CRAT

253. (No1)
   CoA [endoplasmic reticulum] + docosanoylcarnitine [endoplasmic reticulum] + 7.215e-06 prot_P43155 [extracellular] => docosanoyl-CoA [endoplasmic reticulum] + L-carnitine [endoplasmic reticulum]
   Genes: CRAT

254. (reversible) (No1)
   L-carnitine [endoplasmic reticulum] + linolenoyl-CoA [endoplasmic reticulum] + 7.215e-06 prot_P43155 [extracellular] => CoA [endoplasmic reticulum] + octadecatrienoylcarnitine [endoplasmic reticulum]
   Genes: CRAT

255. (No1)
   CoA [endoplasmic reticulum] + octadecatrienoylcarnitine [endoplasmic reticulum] + 7.215e-06 prot_P43155 [extracellular] => L-carnitine [endoplasmic reticulum] + linolenoyl-CoA [endoplasmic reticulum]
   Genes: CRAT

256. (reversible) (No1)
   L-carnitine [endoplasmic reticulum] + linoleoyl-CoA [endoplasmic reticulum] + 7.215e-06 prot_P43155 [extracellular] => CoA [endoplasmic reticulum] + linoleic-carnitine [endoplasmic reticulum]
   Genes: CRAT

257. (No1)
   CoA [endoplasmic reticulum] + linoleic-carnitine [endoplasmic reticulum] + 7.215e-06 prot_P43155 [extracellular] => L-carnitine [endoplasmic reticulum] + linoleoyl-CoA [endoplasmic reticulum]
   Genes: CRAT

258. (reversible) (No1)
   gamma-linolenoyl-CoA [endoplasmic reticulum] + L-carnitine [endoplasmic reticulum] + 7.215e-06 prot_P43155 [extracellular] => CoA [endoplasmic reticulum] + gamma-linolenoylcarnitine [endoplasmic reticulum]
   Genes: CRAT

259. (No1)
   CoA [endoplasmic reticulum] + gamma-linolenoylcarnitine [endoplasmic reticulum] + 7.215e-06 prot_P43155 [extracellular] => gamma-linolenoyl-CoA [endoplasmic reticulum] + L-carnitine [endoplasmic reticulum]
   Genes: CRAT

260. (reversible) (No1)
   dihomo-gamma-linolenoyl-CoA [endoplasmic reticulum] + L-carnitine [endoplasmic reticulum] + 7.215e-06 prot_P43155 [extracellular] => CoA [endoplasmic reticulum] + eicosatrienoylcarnitine [endoplasmic reticulum]
   Genes: CRAT

261. (No1)
   CoA [endoplasmic reticulum] + eicosatrienoylcarnitine [endoplasmic reticulum] + 7.215e-06 prot_P43155 [extracellular] => dihomo-gamma-linolenoyl-CoA [endoplasmic reticulum] + L-carnitine [endoplasmic reticulum]
   Genes: CRAT

262. (reversible) (No1)
   arachidonyl-CoA [endoplasmic reticulum] + L-carnitine [endoplasmic reticulum] + 7.215e-06 prot_P43155 [extracellular] => arachidonyl-carnitine [endoplasmic reticulum] + CoA [endoplasmic reticulum]
   Genes: CRAT

263. (No1)
   arachidonyl-carnitine [endoplasmic reticulum] + CoA [endoplasmic reticulum] + 7.215e-06 prot_P43155 [extracellular] => arachidonyl-CoA [endoplasmic reticulum] + L-carnitine [endoplasmic reticulum]
   Genes: CRAT

264. (reversible) (No1)
   L-carnitine [endoplasmic reticulum] + tricosanoyl-CoA [endoplasmic reticulum] + 7.215e-06 prot_P43155 [extracellular] => CoA [endoplasmic reticulum] + tricosanoylcarnitine [endoplasmic reticulum]
   Genes: CRAT

265. (No1)
   CoA [endoplasmic reticulum] + tricosanoylcarnitine [endoplasmic reticulum] + 7.215e-06 prot_P43155 [extracellular] => L-carnitine [endoplasmic reticulum] + tricosanoyl-CoA [endoplasmic reticulum]
   Genes: CRAT

266. (reversible) (No1)
   L-carnitine [endoplasmic reticulum] + tetracosanoyl-CoA [endoplasmic reticulum] + 7.215e-06 prot_P43155 [extracellular] => CoA [endoplasmic reticulum] + tetracosanoylcarnitine [endoplasmic reticulum]
   Genes: CRAT

267. (No1)
   CoA [endoplasmic reticulum] + tetracosanoylcarnitine [endoplasmic reticulum] + 7.215e-06 prot_P43155 [extracellular] => L-carnitine [endoplasmic reticulum] + tetracosanoyl-CoA [endoplasmic reticulum]
   Genes: CRAT

268. (reversible) (No1)
   hexacosanoyl-CoA [endoplasmic reticulum] + L-carnitine [endoplasmic reticulum] + 7.215e-06 prot_P43155 [extracellular] => CoA [endoplasmic reticulum] + hexacosanoylcarnitine [endoplasmic reticulum]
   Genes: CRAT

269. (No1)
   CoA [endoplasmic reticulum] + hexacosanoylcarnitine [endoplasmic reticulum] + 7.215e-06 prot_P43155 [extracellular] => hexacosanoyl-CoA [endoplasmic reticulum] + L-carnitine [endoplasmic reticulum]
   Genes: CRAT

270. (reversible) (arm)
   L-carnitine + tricosanoyl-CoA => pmet_HMR_2906_REV  (cytosol)
   Genes: CPT1A or CPT1B

271. (reversible) (No1)
   0.0057438 prot_P50416 [extracellular] + pmet_HMR_2906_REV [cytosol] => CoA [cytosol] + tricosanoylcarnitine [cytosol]
   Genes: CPT1A

272. (arm)
   CoA + tricosanoylcarnitine => pmet_HMR_2906  (cytosol)
   Genes: CPT1A or CPT1B

273. (No1)
   0.0057438 prot_P50416 [extracellular] + pmet_HMR_2906 [cytosol] => L-carnitine [cytosol] + tricosanoyl-CoA [cytosol]
   Genes: CPT1A

274. (reversible) (arm)
   L-carnitine + tetracosanoyl-CoA => pmet_HMR_2909_REV  (cytosol)
   Genes: CPT1A or CPT1B

275. (reversible) (No1)
   0.0057438 prot_P50416 [extracellular] + pmet_HMR_2909_REV [cytosol] => CoA [cytosol] + tetracosanoylcarnitine [cytosol]
   Genes: CPT1A

276. (arm)
   CoA + tetracosanoylcarnitine => pmet_HMR_2909  (cytosol)
   Genes: CPT1A or CPT1B

277. (No1)
   0.0057438 prot_P50416 [extracellular] + pmet_HMR_2909 [cytosol] => L-carnitine [cytosol] + tetracosanoyl-CoA [cytosol]
   Genes: CPT1A

278. (reversible) (arm)
   hexacosenoyl-CoA + L-carnitine => pmet_HMR_2918_REV  (cytosol)
   Genes: CPT1A or CPT1B

279. (reversible) (No1)
   0.0057438 prot_P50416 [extracellular] + pmet_HMR_2918_REV [cytosol] => CoA [cytosol] + hexacosenoylcarnitine [cytosol]
   Genes: CPT1A

280. (arm)
   CoA + hexacosenoylcarnitine => pmet_HMR_2918  (cytosol)
   Genes: CPT1A or CPT1B

281. (No1)
   0.0057438 prot_P50416 [extracellular] + pmet_HMR_2918 [cytosol] => hexacosenoyl-CoA [cytosol] + L-carnitine [cytosol]
   Genes: CPT1A

282. (No2)
   0.0057438 prot_Q92523 [extracellular] + pmet_HMR_2918 [cytosol] => hexacosenoyl-CoA [cytosol] + L-carnitine [cytosol]
   Genes: CPT1B

283. (reversible) (No2)
   0.0057438 prot_Q92523 [extracellular] + pmet_HMR_2918_REV [cytosol] => CoA [cytosol] + hexacosenoylcarnitine [cytosol]
   Genes: CPT1B

284. (No2)
   0.0057438 prot_Q92523 [extracellular] + pmet_HMR_2909 [cytosol] => L-carnitine [cytosol] + tetracosanoyl-CoA [cytosol]
   Genes: CPT1B

285. (reversible) (No2)
   0.0057438 prot_Q92523 [extracellular] + pmet_HMR_2909_REV [cytosol] => CoA [cytosol] + tetracosanoylcarnitine [cytosol]
   Genes: CPT1B

286. (No2)
   0.0057438 prot_Q92523 [extracellular] + pmet_HMR_2906 [cytosol] => L-carnitine [cytosol] + tricosanoyl-CoA [cytosol]
   Genes: CPT1B

287. (reversible) (No2)
   0.0057438 prot_Q92523 [extracellular] + pmet_HMR_2906_REV [cytosol] => CoA [cytosol] + tricosanoylcarnitine [cytosol]
   Genes: CPT1B

288. (No2)
   0.0057438 prot_Q92523 [extracellular] + pmet_HMR_2915 [cytosol] => hexacosanoyl-CoA [cytosol] + L-carnitine [cytosol]
   Genes: CPT1B

289. (reversible) (No2)
   0.0057438 prot_Q92523 [extracellular] + pmet_HMR_2930_REV [cytosol] => (6Z,9Z,12Z,15Z,18Z,21Z)-tetracosahexaenoyl-CoA [cytosol] + L-carnitine [cytosol]
   Genes: CPT1B

290. (reversible) (No2)
   0.0057438 prot_Q92523 [extracellular] + pmet_HMR_2927_REV [cytosol] => (6Z,9Z,12Z,15Z,18Z)-tetracosapentaenoyl-CoA [cytosol] + L-carnitine [cytosol]
   Genes: CPT1B

291. (reversible) (No2)
   0.0057438 prot_Q92523 [extracellular] + pmet_HMR_2924_REV [cytosol] => (9Z,12Z,15Z,18Z)-tetracosatetraenoyl-CoA [cytosol] + L-carnitine [cytosol]
   Genes: CPT1B

292. (reversible) (No2)
   0.0057438 prot_Q92523 [extracellular] + pmet_HMR_2921_REV [cytosol] => (9Z,12Z,15Z,18Z,21Z)-tetracosapentaenoyl-CoA [cytosol] + L-carnitine [cytosol]
   Genes: CPT1B

293. (reversible) (No2)
   0.0057438 prot_Q92523 [extracellular] + pmet_HMR_2912_REV [cytosol] => (15Z)-tetracosenoyl-CoA [cytosol] + L-carnitine [cytosol]
   Genes: CPT1B

Subsystem: Carnitine shuttle (endoplasmic reticular)